Central Metabolism in an organism or community that the file does not name
Subsystem of GCF_009874205.1 (pascalaldo/bigg_models_data), a genome-scale metabolic model of an organism or community that the file does not name. It holds 4 reactions and 4 genes.
The model file names no subsystems; reactions are grouped by the subsystem or pathway that their identifiers have in BiGG, VMH, KEGG or MetaCyc, so a group may be only a fragment of its pathway.

reaction | equation | compartment | EC | gene rule | PMID
13PPDH: 1,3-propanediol dehydrogenase | 3-Hydroxypropanal + H+ + NADH ⇌ 1,3-Propanediol + NAD+ | cytosol | 1.1.1.202 | CLOINNGCF_009874205_03705 | -
FRD2rpp: Fumarate reductase / succinate dehydrogenase (irreversible) (periplasmic, membrane potential dissipating) | 2 H+ [periplasm] + Menaquinone 8 [cytosol] + Succinate [cytosol] → Fumarate [cytosol] + 2 H+ [cytosol] + Menaquinol 8 [cytosol] | several | - | CLOINNGCF_009874205_13735 | -
INS2D: Inositol 2-dehydrogenase | Myo-Inositol + NAD+ → 2-Inosose + H+ + NADH | cytosol | 1.1.1.18 | CLOINNGCF_009874205_10815 | -
PPDK: Pyruvate,phosphate dikinase. | ATP + Phosphate + Pyruvate → AMP + H+ + Phosphoenolpyruvate + Diphosphate | cytosol | 2.7.9.1 | CLOINNGCF_009874205_11395 | -

Genes: CLOINNGCF_009874205_03705, CLOINNGCF_009874205_13735, CLOINNGCF_009874205_10815, CLOINNGCF_009874205_11395